One subsystem of Path2Models BMID000000141162, a genome-scale metabolic model of Pseudomonas aeruginosa (strain PA7): 16 reactions and 34 genes.
The model assigns no subsystems; reactions are grouped by the KEGG pathway of their KEGG reaction, so a group may be only a fragment of its pathway. Arrows are two-way because the pipeline did not curate directions.

reaction | equation | compartment | EC | gene rule | PMID
ATP:L-aspartate 4-phosphotransferase | ATP + L-aspartate(1-) ⇌ 4-phosphonato-L-aspartic acid(2-) + ADP | intracellular | 2.7.2.4 | PSPA7_4611 or MetaCyc_GHMY_4611_MONOMER | -
L-Aspartate-4-semialdehyde:NADP+ oxidoreductase (phosphorylating) | H(+) + 4-phosphonato-L-aspartic acid(2-) + NADPH ⇌ L-aspartate 4-semialdehyde + NADP(+) + phosphate | intracellular | 1.2.1.11 | PSPA7_2016 or MetaCyc_GHMY_2017_MONOMER or MetaCyc_GHMY_2016_MONOMER | -
L-Homoserine:NAD+ oxidoreductase | H(+) + NADH(2-) + L-aspartate 4-semialdehyde ⇌ L-homoserine zwitterion + NAD(+) | intracellular | 1.1.1.3 | PSPA7_1383 | -
L-homoserine:NADP+ oxidoreductase | H(+) + L-aspartate 4-semialdehyde + NADPH ⇌ L-homoserine zwitterion + NADP(+) | intracellular | 1.1.1.3 | PSPA7_1383 or MetaCyc_GHMY_1383_MONOMER | -
2,3,4,5-Tetrahydrodipicolinate:NADP+ oxidoreductase | H(+) + NADPH + (S)-2,3-dihydrodipicolinate ⇌ (S)-2,3,4,5-tetrahydrodipicolinate(2-) + NADP(+) | intracellular | 1.3.1.26 | PSPA7_5479 | -
2,3,4,5-Tetrahydrodipicolinate:NAD+ oxidoreductase | H(+) + NADH(2-) + (S)-2,3-dihydrodipicolinate ⇌ (S)-2,3,4,5-tetrahydrodipicolinate(2-) + NAD(+) | intracellular | 1.3.1.26 | PSPA7_5479 | -
Succinyl-CoA:2,3,4,5-tetrahydropyridine-2,6-dicarboxylate N-succinyltransferase | H2O + (S)-2,3,4,5-tetrahydrodipicolinate(2-) + succinyl-CoA(5-) ⇌ CoA + L-2-succinylamino-6-oxoheptanedioate(3-) | intracellular | 2.3.1.117 | PSPA7_1473 | -
N-Succinyl-L-2,6-diaminoheptanedioate:2-oxoglutarate amino-transferase | L-2-succinylamino-6-oxoheptanedioate(3-) + L-glutamate ⇌ N-(3-carboxylatopropionyl)-LL-2,6-diaminopimelate(2-) + 2-oxoglutarate | intracellular | 2.6.1.17 | PSPA7_0632 or PSPA7_1480 or PSPA7_4620 or MetaCyc_GHMY_1480_MONOMER or MetaCyc_GHMY_4620_MONOMER | -
N-Succinyl-LL-2,6-diaminoheptanedioate amidohydrolase | succinate(2-) + (2S,6S)-2,6-diaminopimelic acid dizwitterion ⇌ N-(3-carboxylatopropionyl)-LL-2,6-diaminopimelate(2-) + H2O | intracellular | 3.5.1.18 | PSPA7_4217 or MetaCyc_GHMY_4217_MONOMER | -
R04336 | H(+) + H2O + (S)-2,3,4,5-tetrahydrodipicolinate(2-) ⇌ (S)-2-amino-6-oxopimelate | intracellular | 3.5.99.- | - | -
L-aspartate-4-semialdehyde hydro-lyase [adding pyruvate and cyclizing; (2S,4S)-4-hydroxy-2,3,4,5-tetrahydrodipicolinate-forming] | pyruvate + L-aspartate 4-semialdehyde ⇌ H(+) + H2O + (4S)-4-hydroxy-2,3,4,5-tetrahydro-(2S)-dipicolinate | intracellular | 4.3.3.-, 4.3.3.7 | PSPA7_0309 or PSPA7_4138 or PSPA7_4387 or MetaCyc_GHMY_309_MONOMER or MetaCyc_GHMY_4138_MONOMER or MetaCyc_GHMY_4387_MONOMER | -
UDP-N-acetylmuramoyl-L-alanyl-D-glutamyl-meso-2,6-diaminoheptanedioate:D-alanyl-D-alanine ligase(ADP-forming) | H(+) + UDP-N-acetylmuramoyl-L-alanyl-D-glutamyl-6-carboxy-L-lysyl-D-alanyl-D-alanine + ADP + phosphate ⇌ UDP-N-acetylmuramoyl-L-alanyl-D-gamma-glutamyl-meso-2,6-diaminoheptanedioate(4-) + ATP + D-alanyl-D-alanine | intracellular | 6.3.2.10, 6.3.2.15 | PSPA7_4988 or MetaCyc_GHMY_4987_MONOMER | -
UDP-N-acetylmuramoyl-L-alanyl-D-glutamate:(L)-meso-2,6-diaminoheptanedioate gamma-ligase (ADP-forming) | H(+) + UDP-N-acetylmuramoyl-L-alanyl-D-gamma-glutamyl-meso-2,6-diaminoheptanedioate(4-) + ADP + phosphate ⇌ ATP + meso-2,6-diaminopimelic acid dizwitterion + UDP-N-acetylmuramoyl-L-alanyl-D-glutamate(4-) | intracellular | 6.3.2.13 | PSPA7_4989 or MetaCyc_GHMY_4988_MONOMER | -
LL-2,6-Diaminoheptanedioate 2-epimerase | (2S,6S)-2,6-diaminopimelic acid dizwitterion ⇌ meso-2,6-diaminopimelic acid dizwitterion | intracellular | 5.1.1.7 | PSPA7_6021 or MetaCyc_GHMY_6019_MONOMER | -
meso-2,6-diaminoheptanedioate carboxy-lyase (L-lysine-forming) | H(+) + meso-2,6-diaminopimelic acid dizwitterion ⇌ CO(2) + L-lysinium(1+) | intracellular | 4.1.1.20 | PSPA7_3096 or PSPA7_6020 or MetaCyc_GHMY_3095_MONOMER or MetaCyc_GHMY_6018_MONOMER | -
2-Hydroxybutane-1,2,4-tricarboxylate hydro-lyase | H2O + but-1-ene-1,2,4-tricarboxylate ⇌ (2R)-homocitrate | intracellular | 4.2.1.114, 4.2.1.36, 4.2.1.79 | PSPA7_3768 or PSPA7_4724 | -

Subsystem: Lysine biosynthesis